ModelinRefCondition_trp_L_c (bgoli/cbmpy-dev): Glycerophospholipid metabolism
Organism: an organism or community that the file does not name
24 reactions.
The model file names no subsystems; reactions are grouped by the subsystem or pathway that their identifiers have in BiGG, VMH, KEGG or MetaCyc, so a group may be only a fragment of its pathway.

- cis-hexadec-9-enoyl-[acyl-carrier protein] (n-C16_1) + Glycerol 3-phosphate => acyl carrier protein + 1-hexadec-9-enoyl-sn-glycerol 3-phosphate in the cytosol. glycerol-3-phosphate acyltransferase (C16_1) (EC 2.3.1.15), no gene assigned.
- cis-hexadec-9-enoyl-[acyl-carrier protein] (n-C16_1) + 1-hexadec-9-enoyl-sn-glycerol 3-phosphate => acyl carrier protein + 1,2-dihexadec-9-enoyl-sn-glycerol 3-phosphate in the cytosol. 1-hexadec-7-enoyl-sn-glycerol 3-phosphate O-acyltransferase (n-C16_1) (EC 2.3.1.51), no gene assigned.
- H2O + 1,2-dihexadec-9-enoyl-sn-glycerol 3-phosphate => Phosphate + 1,2-Diacyl-sn-glycerol (dihexadec-9-enoyl, n-C16_1) in the cytosol. Phosphatidate phosphatase (n-C16_1), no gene assigned.
- H+ + 1,2-dihexadec-9-enoyl-sn-glycerol 3-phosphate + CTP => Diphosphate + CDP-1,2-dihexadec-9-enoylglycerol in the cytosol. CDP-diacylglycerol synthetase (n-C16_1) (EC 2.7.7.41), no gene assigned.
- CDP-1,2-dihexadec-9-enoylglycerol + Glycerol 3-phosphate => H+ + CMP + Phosphatidylglycerophosphate (dihexadec-9-enoyl, n-C16_1) in the cytosol. Phosphatidylglycerol synthase (n-C16_1) (EC 2.7.8.5), no gene assigned.
- H2O + Phosphatidylglycerophosphate (dihexadec-9-enoyl, n-C16_1) => Phosphate + Phosphatidylglycerol (dihexadec-9-enoyl, n-C16_1) in the cytosol. phosphatidylglycerol phosphate phosphatase (n-C16_1) (EC 3.1.3.27), no gene assigned.
- Palmitoyl-ACP (n-C16_0ACP) + Glycerol 3-phosphate => acyl carrier protein + 1-hexadecanoyl-sn-glycerol 3-phosphate in the cytosol. glycerol-3-phosphate acyltransferase (C16_0) (EC 2.3.1.15), no gene assigned.
- Palmitoyl-ACP (n-C16_0ACP) + 1-hexadecanoyl-sn-glycerol 3-phosphate => acyl carrier protein + 1,2-dihexadecanoyl-sn-glycerol 3-phosphate in the cytosol. 1-hexadecanoyl-sn-glycerol 3-phosphate O-acyltransferase (n-C16_0) (EC 2.3.1.51), no gene assigned.
- H+ + 1,2-dihexadecanoyl-sn-glycerol 3-phosphate + CTP => Diphosphate + CDP-1,2-dihexadecanoylglycerol in the cytosol. CDP-diacylglycerol synthetase (n-C16_0) (EC 2.7.7.41), no gene assigned.
- CDP-1,2-dihexadecanoylglycerol + Glycerol 3-phosphate => H+ + CMP + Phosphatidylglycerophosphate (dihexadecanoyl, n-C16_0) in the cytosol. Phosphatidylglycerol synthase (n-C16_0) (EC 2.7.8.5), no gene assigned.
- H2O + Phosphatidylglycerophosphate (dihexadecanoyl, n-C16_0) => Phosphate + Phosphatidylglycerol (dihexadecanoyl, n-C16_0) in the cytosol. phosphatidylglycerol phosphate phosphatase (n-C16_0) (EC 3.1.3.27), no gene assigned.
- H2O + 1,2-dihexadecanoyl-sn-glycerol 3-phosphate => Phosphate + 1,2-Diacyl-sn-glycerol (dihexadecanoyl, n-C16_0) in the cytosol. Phosphatidate phosphatase (n-C16_0) (EC 3.1.3.4), no gene assigned.
- cis-octadec-11-enoyl-[acyl-carrier protein] (n-C18_1) + Glycerol 3-phosphate => acyl carrier protein + 1-octadec-11-enoyl-sn-glycerol 3-phosphate in the cytosol. glycerol-3-phosphate acyltransferase (C18_1) (EC 2.3.1.15), no gene assigned.
- 1-octadec-11-enoyl-sn-glycerol 3-phosphate + cis-octadec-11-enoyl-[acyl-carrier protein] (n-C18_1) => acyl carrier protein + 1,2-dioctadec-11-enoyl-sn-glycerol 3-phosphate in the cytosol. 1-octadec-7-enoyl-sn-glycerol 3-phosphate O-acyltransferase (n-C18_1) (EC 2.3.1.51), no gene assigned.
- H+ + 1,2-dioctadec-11-enoyl-sn-glycerol 3-phosphate + CTP => Diphosphate + CDP-1,2-dioctadec-11-enoylglycerol in the cytosol. CDP-diacylglycerol synthetase (n-C18_1) (EC 2.7.7.41), no gene assigned.
- CDP-1,2-dioctadec-11-enoylglycerol + Glycerol 3-phosphate => H+ + CMP + Phosphatidylglycerophosphate (dioctadec-11-enoyl, n-C18_1) in the cytosol. Phosphatidylglycerol synthase (n-C18_1) (EC 2.7.8.5), no gene assigned.
- H2O + Phosphatidylglycerophosphate (dioctadec-11-enoyl, n-C18_1) => Phosphate + Phosphatidylglycerol (dioctadec-enoyl, n-C18_1) in the cytosol. phosphatidylglycerol phosphate phosphatase (n-C18_1) (EC 3.1.3.27), no gene assigned.
- H2O + 1,2-dioctadec-11-enoyl-sn-glycerol 3-phosphate => Phosphate + 1,2-Diacyl-sn-glycerol (dioctadec-11-enoyl, n-C18_1) in the cytosol. Phosphatidate phosphatase (n-C18_1), no gene assigned.
- Octadecanoyl-ACP (n-C18_0ACP) + Glycerol 3-phosphate => acyl carrier protein + 1-octadecanoyl-sn-glycerol 3-phosphate in the cytosol. glycerol-3-phosphate acyltransferase (C18_0) (EC 2.3.1.15), no gene assigned.
- 1-octadecanoyl-sn-glycerol 3-phosphate + Octadecanoyl-ACP (n-C18_0ACP) => acyl carrier protein + 1,2-dioctadecanoyl-sn-glycerol 3-phosphate in the cytosol. 1-octadecanoyl-sn-glycerol 3-phosphate O-acyltransferase (n-C18_0) (EC 2.3.1.51), no gene assigned.
- H2O + 1,2-dioctadecanoyl-sn-glycerol 3-phosphate => Phosphate + 1,2-Diacyl-sn-glycerol (dioctadecanoyl, n-C18_0) in the cytosol. Phosphatidate phosphatase (n-C18_0), no gene assigned.
- H+ + 1,2-dioctadecanoyl-sn-glycerol 3-phosphate + CTP => Diphosphate + CDP-1,2-dioctadecanoylglycerol in the cytosol. CDP-diacylglycerol synthetase (n-C18_0) (EC 2.7.7.41), no gene assigned.
- CDP-1,2-dioctadecanoylglycerol + Glycerol 3-phosphate => H+ + CMP + Phosphatidylglycerophosphate (dioctadecanoyl, n-C18_0) in the cytosol. Phosphatidylglycerol synthase (n-C18_0) (EC 2.7.8.5), no gene assigned.
- H2O + Phosphatidylglycerophosphate (dioctadecanoyl, n-C18_0) => Phosphate + Phosphatidylglycerol (dioctadecanoyl, n-C18_0) in the cytosol. phosphatidylglycerol phosphate phosphatase (n-C18_0) (EC 3.1.3.27), no gene assigned.